Nitrogen metabolism in an organism or community that the file does not name
Subsystem of SRR9220676.asm1 (Gibbons-Lab/2021_microbiome_course_data), a genome-scale metabolic model of an organism or community that the file does not name. It holds 15 reactions and 10 genes.
The model file names no subsystems; reactions are grouped by the subsystem or pathway that their identifiers have in BiGG, VMH, KEGG or MetaCyc, so a group may be only a fragment of its pathway.

1. Allantoinase (ALLTN), EC 3.5.2.5
   Allantoin + H2O => Allantoate + H+  (cytosol)
   Genes: k141_133_3

2. Allantoate amidinohydrolase (ALLTAMH2)
   Allantoate + H2O + 2 H+ => CO2 + Ammonium + S-ureidoglycine  (cytosol)
   Genes: k141_48_23

3. Ureidoglycine aminohydrolase (UGCIAMH)
   H2O + S-ureidoglycine => Ammonium + (-)-Ureidoglycolate  (cytosol)

4. Ureidoglycolate hydrolase (UGLYCH), EC 3.5.1.116, 3.5.3.19
   H2O + 2 H+ + (-)-Ureidoglycolate => CO2 + Glyoxylate + 2 Ammonium  (cytosol)

5. Carbamate kinase (CBMKr), EC 2.7.2.2
   ATP + CO2 + Ammonium <=> ADP + Carbamoyl phosphate + 2 H+  (cytosol)
   Genes: k141_133_14

6. NADH:flavorubredoxin oxidoreductase (NHFRBO), EC 1.7.1.14
   H+ + NADH + 2 Nitric oxide => H2O + Nitrous oxide + NAD+  (cytosol)
   Genes: k141_140_9

7. Nitrous oxide reductase (nadh) (N2OR), EC 1.7.99.6
   H+ + Nitrous oxide + NADH => H2O + Nitrogen + NAD+  (cytosol)
   Genes: k141_105_20

8. Nitrite Reductase (NADPH) (NTRIR2y), EC 1.7.1.4
   5 H+ + 3 NADPH + Nitrite => 2 H2O + 3 NADP+ + Ammonium  (cytosol)
   Genes: k141_123_286

9. Nitrite Reductase (Ubiquinole-8, periplasm) (NTRIR3pp)
   2 H+ [periplasm] + Nitrite [periplasm] + 3 Ubiquinol-8 [cytosol] => 2 H2O [periplasm] + Ammonium [periplasm] + 3 Ubiquinone-8 [cytosol]

10. Nitrite reductase (NADH) (NTRIRx)
   4 H+ + 3 NADH + Nitrite => H2O + 3 NAD+ + Ammonium hydroxide  (cytosol)
   Genes: k141_140_13

11. Nitrite reductase (NADPH) (NTRIRy), EC 1.7.1.4
   4 H+ + 3 NADPH + Nitrite => H2O + 3 NADP+ + Ammonium hydroxide  (cytosol)
   Genes: k141_140_13

12. Urea carboxylase (UREASE), EC 6.3.4.6
   ATP + Bicarbonate + Urea <=> ADP + Allophanate + H+ + Phosphate  (cytosol)
   Genes: k141_103_14

13. Allophanate hydrolase (ALPHNH), EC 3.5.1.54
   Allophanate + H2O + 3 H+ => 2 CO2 + 2 Ammonium  (cytosol)
   Genes: k141_103_14

14. Glutamate dehydrogenase (NAD) (GDH1), EC 1.4.1.2, 1.4.1.3, 1.4.1.4
   L-Glutamate + H2O + NAD+ <=> 2-Oxoglutarate + 2 H+ + NADH + Ammonia  (cytosol)
   Genes: k141_123_173

15. L-glutamate ferredoxin oxidoreductase (GLMS_syn), EC 1.4.7.1
   2-Oxoglutarate + 2 Reduced ferredoxin + L-Glutamine + 2 H+ => 2 Oxidized ferredoxin + 2 L-Glutamate  (cytosol)
   Genes: k141_103_8

Genes: k141_48_23, k141_133_3, k141_103_14, k141_133_14, k141_123_173, k141_103_8, k141_105_20, k141_140_9, k141_123_286, k141_140_13